# Glycolysis / Gluconeogenesis - Chlamydia trachomatis E/11023
KEGG pathway ctg00010
Organism: Chlamydia trachomatis E/11023 (Prokaryotes > Bacteria > Chlamydiota > Chlamydia)
Genes are placed on KEGG's reference pathway by orthology. The organism may not use every step.
Class: Metabolism > Carbohydrate metabolism

Glycolysis, core module involving three-carbon compounds (module M00002, complete in this genome):
(1) Glycerone phosphate <=> D-Glyceraldehyde 3-phosphate. D-Glyceraldehyde 3-phosphate <=> Glycerone phosphate (R01015, EC 5.3.1.1). Catalysed by triosephosphate isomerase (TIM): tpiA (E11023_01705).
(2) D-Glyceraldehyde 3-phosphate <=> 3-Phospho-D-glyceroyl phosphate. D-Glyceraldehyde 3-phosphate + Orthophosphate + NAD+ <=> 3-Phospho-D-glyceroyl phosphate + NADH + H+ (R01061, EC 1.2.1.12). Catalysed by glyceraldehyde 3-phosphate dehydrogenase (phosphorylating): E11023_02665.
(3) 3-Phospho-D-glyceroyl phosphate <=> 3-Phospho-D-glycerate. ATP + 3-Phospho-D-glycerate <=> ADP + 3-Phospho-D-glyceroyl phosphate (R01512, EC 2.7.2.3). Catalysed by phosphoglycerate kinase: pgk (E11023_03655).
(4) 3-Phospho-D-glycerate <=> 2-Phospho-D-glycerate. 2-Phospho-D-glycerate <=> 3-Phospho-D-glycerate (R01518, EC 5.4.2.11). Catalysed by 2,3-bisphosphoglycerate-dependent phosphoglycerate mutase: E11023_03810.
(5) 2-Phospho-D-glycerate <=> Phosphoenolpyruvate. 2-Phospho-D-glycerate <=> Phosphoenolpyruvate + H2O (R00658, EC 4.2.1.11). Catalysed by enolase 1/2/3: eno (E11023_03080).
(6) Phosphoenolpyruvate => Pyruvate. ATP + Pyruvate <=> ADP + Phosphoenolpyruvate (R00200, EC 2.7.1.40). Catalysed by pyruvate kinase: E11023_01730.

Pyruvate oxidation, pyruvate => acetyl-CoA (module M00307, complete in this genome):
(1) Pyruvate + Thiamin diphosphate => 2-(alpha-Hydroxyethyl)thiamine diphosphate. Pyruvate + Thiamin diphosphate <=> 2-(alpha-Hydroxyethyl)thiamine diphosphate + CO2 (R00014, EC 1.2.4.1). Catalysed by pyruvate dehydrogenase E1 component subunit alpha: E11023_01265; pyruvate dehydrogenase E1 component subunit beta: E11023_01270.
(2) 2-(alpha-Hydroxyethyl)thiamine diphosphate + Enzyme N6-(lipoyl)lysine <=> [Dihydrolipoyllysine-residue acetyltransferase] S-acetyldihydrolipoyllysine + Thiamin diphosphate (R03270, EC 1.2.4.1). Catalysed by pyruvate dehydrogenase E1 component subunit alpha: E11023_01265; pyruvate dehydrogenase E1 component subunit beta: E11023_01270.
(3) [Dihydrolipoyllysine-residue acetyltransferase] S-acetyldihydrolipoyllysine <=> Acetyl-CoA + Enzyme N6-(dihydrolipoyl)lysine. Acetyl-CoA + Enzyme N6-(dihydrolipoyl)lysine <=> CoA + [Dihydrolipoyllysine-residue acetyltransferase] S-acetyldihydrolipoyllysine (R02569, EC 2.3.1.12). Catalysed by pyruvate dehydrogenase E2 component (dihydrolipoyllysine-residue acetyltransferase): E11023_01275.
  Alternative to steps 1-3: Pyruvate => Acetyl-CoA. Pyruvate + CoA + NAD+ <=> Acetyl-CoA + CO2 + NADH + H+ (R00209, EC 1.2.1.104). Catalysed by pyruvate dehydrogenase E1 component subunit alpha: E11023_01265; pyruvate dehydrogenase E1 component subunit beta: E11023_01270; dihydrolipoyl dehydrogenase: E11023_02925; pyruvate dehydrogenase E2 component (dihydrolipoyllysine-residue acetyltransferase): E11023_01275.
(4) Enzyme N6-(dihydrolipoyl)lysine <=> Enzyme N6-(lipoyl)lysine. Enzyme N6-(dihydrolipoyl)lysine + NAD+ <=> Enzyme N6-(lipoyl)lysine + NADH + H+ (R07618, EC 1.8.1.4). Catalysed by dihydrolipoyl dehydrogenase: E11023_02925.

Glycolysis (Embden-Meyerhof pathway), glucose => pyruvate (module M00001, partly present):
(1) alpha-D-Glucose => alpha-D-Glucose 6-phosphate. Reaction R01786 or R02189 or R09085. No gene is listed for this step.
(2) alpha-D-Glucose 6-phosphate <=> D-Fructose 6-phosphate (R13199, EC 5.3.1.9). Catalysed by glucose-6-phosphate isomerase: pgi (E11023_01970).
(3) D-Fructose 6-phosphate => D-Fructose 1,6-bisphosphate. ATP + D-Fructose 6-phosphate <=> ADP + D-Fructose 1,6-bisphosphate (R00756, EC 2.7.1.11). Catalysed by 6-phosphofructokinase 1: E11023_01055.
(4) D-Fructose 1,6-bisphosphate <=> Glycerone phosphate + D-Glyceraldehyde 3-phosphate (R01068, EC 4.1.2.13). Catalysed by fructose-bisphosphate aldolase, class I: E11023_01105.
(5) Glycerone phosphate <=> D-Glyceraldehyde 3-phosphate. Reaction R01015 (tpiA), as in step 1 of module M00002.
(6) D-Glyceraldehyde 3-phosphate <=> 3-Phospho-D-glyceroyl phosphate. Reaction R01061 (E11023_02665), as in step 2 of module M00002.
(7) 3-Phospho-D-glyceroyl phosphate <=> 3-Phospho-D-glycerate. Reaction R01512 (pgk), as in step 3 of module M00002.
(8) 3-Phospho-D-glycerate <=> 2-Phospho-D-glycerate. Reaction R01518 (E11023_03810), as in step 4 of module M00002.
(9) 2-Phospho-D-glycerate <=> Phosphoenolpyruvate. Reaction R00658 (eno), as in step 5 of module M00002.
(10) Phosphoenolpyruvate => Pyruvate. Reaction R00200 (E11023_01730), as in step 6 of module M00002.

Gluconeogenesis, oxaloacetate => fructose-6P (module M00003, partly present):
(1) Oxaloacetate => Phosphoenolpyruvate. GTP + Oxaloacetate <=> GDP + Phosphoenolpyruvate + CO2 (R00431, EC 4.1.1.32). Catalysed by phosphoenolpyruvate carboxykinase (GTP): E11023_03745. Alternatively: ITP + Oxaloacetate <=> IDP + Phosphoenolpyruvate + CO2 (R00726, EC 4.1.1.32). Catalysed by phosphoenolpyruvate carboxykinase (GTP): E11023_03745.
(2) Phosphoenolpyruvate <=> 2-Phospho-D-glycerate. Reaction R00658 (eno), as in step 5 of module M00002.
(3) 2-Phospho-D-glycerate <=> 3-Phospho-D-glycerate. Reaction R01518 (E11023_03810), as in step 4 of module M00002.
(4) 3-Phospho-D-glycerate <=> 3-Phospho-D-glyceroyl phosphate. Reaction R01512 (pgk), as in step 3 of module M00002.
(5) 3-Phospho-D-glyceroyl phosphate <=> D-Glyceraldehyde 3-phosphate. Reaction R01061 (E11023_02665), as in step 2 of module M00002.
(6) D-Glyceraldehyde 3-phosphate <=> Glycerone phosphate. Reaction R01015 (tpiA), as in step 1 of module M00002.
(7) Glycerone phosphate + D-Glyceraldehyde 3-phosphate <=> D-Fructose 1,6-bisphosphate. Reaction R01068 (E11023_01105), as in step 4 of module M00001.
(8) D-Fructose 1,6-bisphosphate => D-Fructose 6-phosphate. Reaction R00762. No gene is listed for this step.

Further reactions:
  alpha-D-Glucose 6-phosphate <=> beta-D-Glucose 6-phosphate (R02739, EC 5.3.1.9). Catalysed by glucose-6-phosphate isomerase: pgi.
  alpha-D-Glucose 6-phosphate <=> beta-D-Fructose 6-phosphate (R02740, EC 5.3.1.9). Catalysed by glucose-6-phosphate isomerase: pgi.
  D-Fructose 6-phosphate <=> D-Fructose 1,6-bisphosphate. Diphosphate + D-Fructose 6-phosphate <=> Orthophosphate + D-Fructose 1,6-bisphosphate (R00764, EC 2.7.1.90). Catalysed by diphosphate-dependent phosphofructokinase: E11023_01065.

Modules complete in this genome:
  Glycolysis, core module involving three-carbon compounds (M00002)
  Pyruvate oxidation, pyruvate => acetyl-CoA (M00307)
